One subsystem of AGORA2 Escherichia coli KTE97, a genome-scale metabolic model of Escherichia coli KTE97, version 2.01: 15 reactions and 22 genes.

1. Erythrose 4-phosphate dehydrogenase, EC 1.2.1.72
   D-Erythrose 4-phosphate + Water + Nicotinamide adenine dinucleotide <=> 4-Phospho-D-erythronate + 2 proton + Nicotinamide adenine dinucleotide - reduced  (cytosol)
   Genes: 1169370.3.1304.peg

2. Erythronate 4-phosphate (4per) dehydrogenase, EC 1.1.1.290
   4-Phospho-D-erythronate + Nicotinamide adenine dinucleotide <=> proton + Nicotinamide adenine dinucleotide - reduced + 2-Oxo-3-hydroxy-4-phosphobutanoate  (cytosol)
   Genes: 1169370.3.2298_3.peg or 1169370.3.2741_4.peg

3. O-Phospho-4-hydroxy-L-threonine:2-oxoglutarate aminotransferase, EC 2.6.1.52
   L-glutamate + 2-Oxo-3-hydroxy-4-phosphobutanoate <=> 2-Oxoglutarate + O-Phospho-4-hydroxy-L-threonine  (cytosol)
   Genes: 1169370.3.803.peg

4. 4-Hydroxy-L-threonine synthase, EC 4.2.3.1
   Water + O-Phospho-4-hydroxy-L-threonine => 4-Hydroxy-L-threonine + hydrogenphosphate  (cytosol)
   Genes: WI1_RS00730 or WP_000781042.1

5. NAD-dependent threonine 4-phosphate dehydrogenase, EC 1.1.1.262
   Nicotinamide adenine dinucleotide + O-Phospho-4-hydroxy-L-threonine <=> 2-Amino-3-oxo-4-phosphonooxybutyrate + proton + Nicotinamide adenine dinucleotide - reduced  (cytosol)
   Genes: 1169370.3.4583_6.peg or 1169370.3.586_7.peg

6. 4-hydroxythreonine-4-phosphate dehydrogenase, EC 1.1.1.262
   2-Amino-3-oxo-4-phosphonooxybutyrate + proton => 3-Amino-2-oxopropyl phosphate + Carbon dioxide  (cytosol)
   Genes: WP_000241229.1 or WI1_RS19540 or WI1_RS00490

7. pyridoxine 5-phosphate synthase, EC 2.6.99.2
   3-Amino-2-oxopropyl phosphate + 1-deoxy-D-xylulose 5-phosphate => 2 Water + proton + Pyridoxine 5-phosphate + hydrogenphosphate  (cytosol)
   Genes: 1169370.3.2504.peg

8. Pyridoxine 5-Phosphate Oxidase, EC 1.4.3.5
   O2 + Pyridoxine 5-phosphate => Hydrogen peroxide + Pyridoxal 5-phosphate  (cytosol)
   Genes: 1169370.3.1528.peg

9. Pyridoxal 5-Phosphate Phosphatase, EC 3.1.3.74
   Water + Pyridoxal 5-phosphate => hydrogenphosphate + Pyridoxal  (cytosol)
   Genes: 1169370.3.660_16.peg

10. Pyridoxal Kinase, EC 2.7.1.35
   ATP + Pyridoxal => ADP + proton + Pyridoxal 5-phosphate  (cytosol)
   Genes: 1169370.3.1526_11.peg or 1169370.3.2377_11.peg

11. pyridoxine 5-phosphate oxidase (anaerboic, EC 1.4.3.5
   Nicotinamide adenine dinucleotide + Pyridoxine 5-phosphate => proton + Nicotinamide adenine dinucleotide - reduced + Pyridoxal 5-phosphate  (cytosol)

12. 4-(phosphonooxy)threonine:NAD oxidoreductase
   Nicotinamide adenine dinucleotide + O-Phospho-4-hydroxy-L-threonine <=> 3-Amino-2-oxopropyl phosphate + Carbon dioxide + Nicotinamide adenine dinucleotide - reduced  (cytosol)
   Genes: WP_000241229.1 or WI1_RS00490 or WI1_RS19540

13. Pyridoxamine Kinase, EC 2.7.1.35
   ATP + Pyridoxamine => ADP + proton + Pyridoxamine 5-phosphate  (cytosol)
   Genes: (WI1_RS11010 or WP_001443142.1 or WI1_RS15105) or (WP_000241663.1 or WI1_RS00735)

14. Pyridoxamine 5-Phosphate Oxidase, EC 1.4.3.5
   Water + O2 + Pyridoxamine 5-phosphate => Hydrogen peroxide + Ammonium + Pyridoxal 5-phosphate  (cytosol)
   Genes: WI1_RS15095

15. Pyridoxine Kinase, EC 2.7.1.35
   ATP + Pyridoxine => ADP + proton + Pyridoxine 5-phosphate  (cytosol)
   Genes: (WP_001443142.1 or WI1_RS11010 or WI1_RS15105) or (WP_000241663.1 or WI1_RS00735)

Genes: WI1_RS00730, WP_000781042.1, WP_000241229.1, WI1_RS19540, WI1_RS00490, 1169370.3.1304.peg, 1169370.3.803.peg, 1169370.3.1528.peg, 1169370.3.2504.peg, 1169370.3.2298_3.peg, 1169370.3.2741_4.peg, 1169370.3.4583_6.peg, 1169370.3.586_7.peg, WI1_RS15095, WI1_RS11010, WP_001443142.1, WI1_RS15105, WP_000241663.1, WI1_RS00735, 1169370.3.1526_11.peg, 1169370.3.2377_11.peg, 1169370.3.660_16.peg

Subsystem: Vitamin B6 metabolism